AGORA2 Salmonella enterica subsp enterica serovar Hartford str 2012K 0272: Reactions with no subsystem
Organism: Salmonella enterica subsp enterica serovar Hartford str 2012K 0272
34 reactions and 22 genes.

1. ATP synthase (four protons for one ATP), periplasmatic
   ADP [cytosol] + 4 H+ [periplasm] + phosphate [cytosol] => ATP [cytosol] + H2O [cytosol] + 3 H+ [cytosol]

2. cytochrome oxidase bd (ubiquinol-8: 2 protons), periplasmatic
   2 H+ [cytosol] + 0.5 O2 [cytosol] + Ubiquinol-8 [cytosol] => H2O [cytosol] + 2 H+ [periplasm] + Ubiquinone-8 [cytosol]

3. formate dehydrogenase (quinone-8: 2 protons), periplasmatic
   Formate [cytosol] + 3 H+ [cytosol] + Ubiquinone-8 [cytosol] => CO2 [cytosol] + 2 H+ [periplasm] + Ubiquinol-8 [cytosol]

4. Fe2 NAD oxidoreductase
   2 Fe2+ + H+ + NAD+ <=> 2 Fe3+ + NADH  (cytosol)
   Genes: L092_RS0103625

5. bio1
   0.0079397 10-Formyltetrahydrofolate + 0.0079397 2-Demethylmenaquinone 8 + 0.0079397 5-Methyltetrahydrofolate + 0.0079397 acyl carrier protein + 0.0018061 Peptidoglycan polymer (n subunits) + 0.0079397 Adenosylcobalamin + 0.26756 L-alanine + 0.0079397 S-Adenosyl-L-methionine + 0.1934 L-arginine + 0.14833 L-asparagine + 0.14833 L-aspartate + 41.2914 ATP + 0.0079397 calcium(2+) + 0.0079397 Chloride + 0.0085871 cardiolipin (tetraoctadecanoyl, n-C18:0) + 0.0085871 cardiolipin (14-methyl-hexadecanoyl, anteiso-C17) + 0.0085871 cardiolipin (15-methyl-hexadecanoyl, iso-C17) + 0.0079397 CoA + 0.0079397 Co2+ + 0.025039 core oligosaccharide lipid A + 0.026124 CTP + 0.0079397 Cu2+ + 0.056954 L-cysteine + 0.012845 dATP + 0.014028 dCTP + 0.014028 dGTP + DNA replication + 0.02504 dTDP-L-rhamnose + 0.012845 dTTP + 0.0079397 FAD + 0.0079397 Fe2+ + 0.0079397 Fe3+ + 0.261 L-glutamine + 0.261 L-glutamate + 0.40933 Glycine + 0.0079397 Reduced glutathione + 0.042403 GTP + 41.257 H+ + 0.081948 L-histidine + 0.27043 L-isoleucine + 0.0079397 potassium + 0.02504 KDO(2)-lipid IV(A) with laurate + 0.34746 L-leucine + 0.3237 L-lysine + 0.1135 L-methionine + 0.0079397 magnesium + 0.0079397 Mn2+ + 0.0079397 Menaquinone 8 + 0.0079397 NAD+ + 0.0079397 NADP+ + 0.0085871 phosphatidylethanolamine (dioctadecanoyl, n-C18:0) + 0.0085871 Phosphatidylethanolamine (14-methyl-hexadecanoyl, anteiso-C17) + 0.0085871 Phosphatidylethanolamine (15-methyl-hexadecanoyl, iso-C17) + 0.0085871 Phosphatidylglycerol (dioctadecanoyl, n-C18:0) + 0.0085871 Phosphatidylglycerol (14-methyl-hexadecanoyl, anteiso-C17) + 0.0085871 Phosphatidylglycerol (15-methyl-hexadecanoyl, iso-C17) + 0.17619 L-phenylalanine + 0.0079397 Protoheme + 0.16103 L-proline + Protein biosynthesis + 0.0079397 Putrescine + 0.0079397 Pyridoxal 5-phosphate + 0.0079397 Ubiquinone-8 + 0.0079397 Riboflavin + RNA transcription + 0.21675 L-serine + 0.0079397 Siroheme + 0.0079397 sulfate + 0.0079397 Spermidine + 0.0079397 5,6,7,8-Tetrahydrofolate + 0.0079397 Thiamine diphosphate + 0.18684 L-threonine + 0.054496 L-tryptophan + 0.11104 L-tyrosine + 0.0018061 Undecaprenyl diphosphate + 0.028225 UTP + 0.30772 L-valine + 0.0079397 Zinc => 0.0072242 Peptidoglycan polymer (n-1 subunits) + 41.257 ADP + 0.0079397 apoprotein + Produced biomass + 0.0079397 Cobinamide + 0.0079397 5,6-Dimethylbenzimidazole + 45.354 H2O + 41.2491 phosphate + 0.18489 Diphosphate  (cytosol)

6. flavin reductase (NAD), EC 1.5.1.36, 1.5.1.41
   H+ + NADH + Riboflavin => NAD+ + Reduced riboflavin  (cytosol)
   Genes: L092_RS0122965

7. ferredoxin oxidoreductase, EC 1.18.1.2
   Reduced ferredoxin + NADP+ <=> Oxidized ferredoxin + H+ + NADPH  (cytosol)
   Genes: WP_000796303.1 or L092_RS0100455

8. hydrogenase (ubiquinone-8: 2 protons), periplasmatic
   Hydrogen [cytosol] + 2 H+ [cytosol] + Ubiquinone-8 [cytosol] => 2 H+ [periplasm] + Ubiquinol-8 [cytosol]

9. NADH dehydrogenase (ubiquinone-8 ), EC 1.6.5.3
   H+ + NADH + Ubiquinone-8 => NAD+ + Ubiquinol-8  (cytosol)
   Genes: WP_000211053.1 or L092_RS0109615

10. NADH dehydrogenase (ubiquinone-8 & 3.5 protons), periplasmatic
   4.5 H+ [cytosol] + NADH [cytosol] + Ubiquinone-8 [cytosol] => 3.5 H+ [periplasm] + NAD+ [cytosol] + Ubiquinol-8 [cytosol]

11. Nitrate reductase (Ubiquinol-8), periplasmatic
   2 H+ [cytosol] + Nitrate [cytosol] + Ubiquinol-8 [cytosol] => H2O [cytosol] + 2 H+ [periplasm] + Nitrite [cytosol] + Ubiquinone-8 [cytosol]

12. nitrite Reductase (NADH), EC 1.7.1.15
   5 H+ + 3 NADH + Nitrite => 2 H2O + 3 NAD+ + Ammonium  (cytosol)
   Genes: 1328329.3.3966_50.peg

13. Nitrite reductase (NADP), EC 1.7.1.4
   5 H+ + 3 NADPH + Nitrite => 2 H2O + 3 NADP+ + Ammonium  (cytosol)
   Genes: 1328329.3.3966_50.peg

14. Cytochrome c nitrite reductase, EC 1.7.2.2
   6 Ferricytochrome c + 2 H2O + Ammonium <=> 6 Ferrocytochrome C + 8 H+ + Nitrite  (cytosol)
   Genes: L092_RS0105215

15. Respiratory nitrate reductase, periplasmic (Ubiquinol), periplasmatic
   Nitrate [periplasm] + Ubiquinol-8 [cytosol] => H2O [periplasm] + Nitrite [periplasm] + Ubiquinone-8 [cytosol]

16. Ammonia-forming cytochrome c nitrite reductase, periplasmic (Menaquinol), periplasmatic
   2 H+ [periplasm] + 3 Menaquinol 8 [cytosol] + Nitrite [periplasm] => 2 H2O [periplasm] + 3 Menaquinone 8 [cytosol] + Ammonium [periplasm]

17. Hydrogenase (menaquinone8: 2 protons), periplasmatic
   Hydrogen [cytosol] + 2 H+ [cytosol] + Menaquinone 8 [cytosol] => 2 H+ [periplasm] + Menaquinol 8 [cytosol]

18. Cytochrome oxidase, proton pump (Menaquinol), periplasmatic
   4 H+ [cytosol] + Menaquinol 8 [cytosol] + 0.5 O2 [cytosol] => H2O [cytosol] + 4 H+ [periplasm] + Menaquinone 8 [cytosol]

19. NADH dehydrogenase (menaquinone-8 & 0 protons), EC 1.6.5.3
   H+ + Menaquinone 8 + NADH => Menaquinol 8 + NAD+  (cytosol)
   Genes: L092_RS0109615 or WP_000211053.1

20. cytochrome oxidase bd (menaquinol-8: 2 protons), periplasmatic
   2 H+ [cytosol] + Menaquinol 8 [cytosol] + 0.5 O2 [cytosol] => H2O [cytosol] + 2 H+ [periplasm] + Menaquinone 8 [cytosol]

21. Dimethyl sulfoxide reductase (Menaquinol 8), EC 1.8.5.3
   Dimethyl sulfoxide + Menaquinol 8 => Dimethyl sulfide + H2O + Menaquinone 8  (cytosol)
   Genes: (L092_RS0118050 or L092_RS0105380) and (L092_RS0105375 or L092_RS0118045 or L092_RS0106090) and (L092_RS0105385 or L092_RS0118055 or L092_RS0106045)

22. Dimethyl sulfoxide reductase (Menaquinol), periplasmatic
   Dimethyl sulfoxide [periplasm] + Menaquinol 8 [cytosol] => Dimethyl sulfide [periplasm] + H2O [periplasm] + Menaquinone 8 [cytosol]

23. Nitrate reductase (Menaquinol-8), periplasmatic
   2 H+ [cytosol] + Menaquinol 8 [cytosol] + Nitrate [cytosol] => H2O [cytosol] + 2 H+ [periplasm] + Menaquinone 8 [cytosol] + Nitrite [cytosol]

24. Respiratory nitrate reductase, periplasmic (Menaquinol), periplasmatic
   Menaquinol 8 [cytosol] + Nitrate [periplasm] => H2O [periplasm] + Menaquinone 8 [cytosol] + Nitrite [periplasm]

25. Ammonia-forming cytochrome c nitrite reductase, periplasmic (Ubiquinol), periplasmatic
   2 H+ [periplasm] + Nitrite [periplasm] + 3 Ubiquinol-8 [cytosol] => 2 H2O [periplasm] + Ammonium [periplasm] + 3 Ubiquinone-8 [cytosol]

26. Trimethylamine N-oxide reductase (menaquinol 8), EC 1.6.6.9
   H+ + Menaquinol 8 + Trimethylamine N-oxide => H2O + Menaquinone 8 + trimethylamine  (cytosol)
   Genes: (L092_RS0105385 or L092_RS0106045 or L092_RS0118055) and (L092_RS0118045 or L092_RS0105375 or L092_RS0106090) and (L092_RS0105380 or L092_RS0118050)

27. Trimethylamine N-oxide reductase menaquinol 8 (extracellular) irreversible, periplasmatic
   H+ [periplasm] + Menaquinol 8 [cytosol] + Trimethylamine N-oxide [periplasm] => H2O [periplasm] + Menaquinone 8 [cytosol] + trimethylamine [periplasm]

28. Trimethylamine N-oxide reductase demethylmenaquinol 8 (extracellular), periplasmatic
   2-Demethylmenaquinol 8 [cytosol] + H+ [periplasm] + Trimethylamine N-oxide [periplasm] <=> 2-Demethylmenaquinone 8 [cytosol] + H2O [periplasm] + trimethylamine [periplasm]

29. Hydrogenase (Demethylmenaquinone-8: 2 protons), EC 1.12.99.6
   2-Demethylmenaquinone 8 + Hydrogen => 2-Demethylmenaquinol 8  (cytosol)
   Genes: (L092_RS0118795 or L092_RS0114230 or L092_RS0106325) and (L092_RS0106330 or L092_RS0118810)

30. Dimethyl sulfoxide reductase (Demethylmenaquinol 8), EC 1.8.5.3
   2-Demethylmenaquinol 8 + Dimethyl sulfoxide => 2-Demethylmenaquinone 8 + Dimethyl sulfide + H2O  (cytosol)
   Genes: (L092_RS0105385 or L092_RS0118055 or L092_RS0106045) and (L092_RS0118050 or L092_RS0105380) and (L092_RS0106090 or L092_RS0105375 or L092_RS0118045)

31. NADH dehydrogenase (demethylmenaquinone-8 & 0 protons), EC 1.6.5.3
   2-Demethylmenaquinone 8 + H+ + NADH => 2-Demethylmenaquinol 8 + NAD+  (cytosol)
   Genes: WP_000211053.1 or L092_RS0109615

32. Dimethyl sulfoxide reductase (2-demethylmenaquinone), periplasmatic
   2-Demethylmenaquinol 8 [cytosol] + Dimethyl sulfoxide [periplasm] => 2-Demethylmenaquinone 8 [cytosol] + Dimethyl sulfide [periplasm] + H2O [periplasm]

33. Trimethylamine N-oxide reductase (demethylmenaquinol 8), EC 1.6.6.9
   2-Demethylmenaquinol 8 + H+ + Trimethylamine N-oxide => 2-Demethylmenaquinone 8 + H2O + trimethylamine  (cytosol)
   Genes: (L092_RS0105385 or L092_RS0118055 or L092_RS0106045) and (L092_RS0106090 or L092_RS0105375 or L092_RS0118045) and (L092_RS0105380 or L092_RS0118050)

34. sn-glycerol 3-phosphate:quinone oxidoreductase
   Glycerol 3-phosphate + Chinone <=> Dihydroxyacetone phosphate + Hydroquinone  (cytosol)
   Genes: WP_000448178.1

Genes: L092_RS0118050, L092_RS0105380, L092_RS0105375, L092_RS0118045, L092_RS0106090, L092_RS0105385, L092_RS0118055, L092_RS0106045, L092_RS0103625, L092_RS0122965, WP_000796303.1, L092_RS0100455, L092_RS0118795, L092_RS0114230, L092_RS0106325, L092_RS0106330, L092_RS0118810, L092_RS0109615, WP_000211053.1, 1328329.3.3966_50.peg, L092_RS0105215, WP_000448178.1